EMBL GEMs Gordonia terrae 3612: Valine, leucine, and isoleucine metabolism
Organism: Gordonia terrae 3612
19 reactions and 22 genes.
The model file names no subsystems; reactions are grouped by the subsystem or pathway that their identifiers have in BiGG, VMH, KEGG or MetaCyc, so a group may be only a fragment of its pathway.

reaction | equation | compartment | EC | gene rule | PMID
3-hydroxyisobutyryl-CoA hydrolase | H2O + (S)-3-Hydroxyisobutyryl-CoA => CoA + H+ + 3-Hydroxy-2-methylpropanoate | cytosol | 3.1.2.4 | BCM27_RS09250 | -
3-hydroxyisobutyrate dehydrogenase | NAD+ + 3-Hydroxy-2-methylpropanoate => H+ + NADH + (S)-Methylmalonate semialdehyde | cytosol | 1.1.1.35 | mmsB | -
Acetolactate synthase | H+ + 2 Pyruvate => (S)-2-Acetolactate + CO2 | cytosol | 2.2.1.6 | (BCM27_RS16665 and ilvN) or (ilvN and BCM27_RS20860) | -
Acyl CoA dehydrogenase  isobutyryl CoA | O2 + 2 Isobutyryl-CoA => 2 H2O + 2 2-Methylprop-2-enoyl-CoA | cytosol | 1.3.99.2 | BCM27_RS07325 or BCM27_RS08310 | -
Dihydroxy-acid dehydratase (2,3-dihydroxy-3-methylbutanoate) | (R)-2,3-Dihydroxy-3-methylbutanoate => 3-Methyl-2-oxobutanoate + H2O | cytosol | 4.2.1.9 | ilvD or WP_004021098.1 or BCM27_RS03090 | -
2-isopropylmalate synthase | 3-Methyl-2-oxobutanoate + Acetyl-CoA + H2O => 3-Carboxy-3-hydroxy-4-methylpentanoate + CoA + H+ | cytosol | 2.3.3.13 | BCM27_RS24865 or leuA | -
2-isopropylmalate hydratase | 2-Isopropylmaleate + H2O <=> 3-Carboxy-3-hydroxy-4-methylpentanoate | cytosol | 4.2.1.33 | (BCM27_RS13115 and WP_033205596.1) or (leuD and leuC) | -
Valine dehydrogenase | H2O + NAD+ + L-Valine <=> 3-Methyl-2-oxobutanoate + H+ + NADH + Ammonium | cytosol | 1.4.1.23, 1.4.1.9 | WP_081487003.1 | -
Valine transaminase | 2-Oxoglutarate + L-Valine <=> 3-Methyl-2-oxobutanoate + L-Glutamate | cytosol | 2.6.1.6 | BCM27_RS15715 | -
Isoleucine transaminase | 2-Oxoglutarate + L-Isoleucine <=> (S)-3-Methyl-2-oxopentanoate + L-Glutamate | cytosol | 2.6.1.42 | BCM27_RS15715 | -
Leucine transaminase | 2-Oxoglutarate + L-Leucine <=> 4-Methyl-2-oxopentanoate + L-Glutamate | cytosol | 2.6.1.67 | BCM27_RS15715 | -
L leucine dehydrogenase | H2O + L-Leucine + NAD+ <=> 4-Methyl-2-oxopentanoate + H+ + NADH + Ammonium | cytosol | 1.4.1.9 | WP_081487003.1 | -
3-isopropylmalate dehydrogenase | 3-Carboxy-2-hydroxy-4-methylpentanoate + NAD+ => 3-Carboxy-4-methyl-2-oxopentanoate + H+ + NADH | cytosol | 1.1.1.85 | BCM27_RS16605 | -
2-Oxo-4-methyl-3-carboxypentanoate decarboxylation | 3-Carboxy-4-methyl-2-oxopentanoate + H+ => 4-Methyl-2-oxopentanoate + CO2 | cytosol | 1.1.1.85 | none (spontaneous) | -
3-isopropylmalate dehydratase | 3-Carboxy-2-hydroxy-4-methylpentanoate <=> 2-Isopropylmaleate + H2O | cytosol | 4.2.1.33 | (BCM27_RS13115 and WP_033205596.1) or (leuD and leuC) | -
L-threonine deaminase | L-Threonine => 2-Oxobutanoate + Ammonium | cytosol | 4.3.1.19 | ilvA or WP_033203738.1 or ilvA | -
2-aceto-2-hydroxybutanoate synthase | 2-Oxobutanoate + H+ + Pyruvate => (S)-2-Aceto-2-hydroxybutanoate + CO2 | cytosol | 2.2.1.6 | - | -
Ketol-acid reductoisomerase (2-Acetolactate) | (S)-2-Aceto-2-hydroxybutanoate + H+ + NADPH <=> (R)-2,3-Dihydroxy-3-methylpentanoate + NADP+ | cytosol | 1.1.1.86 | ilvC | -
Dihydroxy-acid dehydratase (2,3-dihydroxy-3-methylpentanoate) | (R)-2,3-Dihydroxy-3-methylpentanoate => (S)-3-Methyl-2-oxopentanoate + H2O | cytosol | 4.2.1.9 | ilvD or BCM27_RS03090 | -

Genes: BCM27_RS09250, BCM27_RS16665, ilvN, BCM27_RS20860, BCM27_RS07325, BCM27_RS08310, ilvD, WP_004021098.1, BCM27_RS03090, mmsB, BCM27_RS15715, BCM27_RS16605, BCM27_RS13115, WP_033205596.1, leuD, leuC, BCM27_RS24865, leuA, ilvC, WP_081487003.1, ilvA, WP_033203738.1